Porphyrin and chlorophyll metabolism in Dehalogenimonas lykanthroporepellens BL-DC-9
Subsystem of KBase model GCF_000143165.1, a genome-scale metabolic model of Dehalogenimonas lykanthroporepellens BL-DC-9. It holds 23 reactions and 17 genes.
The model file names no subsystems; reactions are grouped by the subsystem or pathway that their identifiers have in BiGG, VMH, KEGG or MetaCyc, so a group may be only a fragment of its pathway.

reaction | equation | compartment | EC | gene rule | PMID
rxn03535_c0: ATP:cob(I)yrinic acid-a,c-diamide Cobeta-adenosyltransferase | ATP + H+ + Cob(I)yrinate diamide <=> Triphosphate + Adenosyl cobyrinate diamide | cytosol | 2.5.1.17 | DEHLY_RS05050 and DEHLY_RS02895 | -
rxn05029_c0: ATP:cobinamide Cobeta-adenosyltransferase | ATP + H+ + Cobinamide <=> Triphosphate + Adenosyl cobinamide | cytosol | 2.5.1.17 | DEHLY_RS05050 and DEHLY_RS02895 | -
rxn03536_c0: Adenosyl cobinamide kinase | ATP + Adenosyl cobinamide <=> ADP + H+ + Adenosyl cobinamide phosphate | cytosol | 2.7.1.156 | DEHLY_RS03565 | -
rxn04384_c0: adenosylcobyric acid:(R)-1-aminopropan-2-yl phosphate ligase | ATP + (R)-1-Aminopropan-2-yl phosphate + Adenosylcobyric acid <=> ADP + Phosphate + H+ + Adenosyl cobinamide phosphate | cytosol | 6.3.1.10 | DEHLY_RS03590 | -
rxn03537_c0: Adenosyl cobinamide phosphate guanyltransferase | GTP + Adenosyl cobinamide phosphate <=> PPi + H+ + Adenosylcobinamide-GDP | cytosol | 2.7.7.62 | DEHLY_RS03565 | -
rxn03538_c0: Adenosylcobalamin 5'-phosphate synthase | alpha-Ribazole + Adenosylcobinamide-GDP <=> H+ + GMP + Calomide | cytosol | 2.7.8.26 | DEHLY_RS03575 | -
rxn04413_c0: rxn04413 | GTP + Adenosyl cobinamide <=> GDP + H+ + Adenosyl cobinamide phosphate | cytosol | 2.7.1.156 | DEHLY_RS03565 | -
rxn03541_c0: adenosylcobinamide amidohydrolase | 1-Aminopropan-2-ol + Adenosylcobyric acid <=> H2O + Adenosyl cobinamide | cytosol | 3.5.1.90 | DEHLY_RS04530 | -
rxn05054_c0: adenosylcobyric acid:(R)-1-aminopropan-2-ol ligase (ADP-forming) | ATP + 1-Aminopropan-2-ol + Adenosylcobyric acid <=> ADP + Phosphate + H+ + Adenosyl cobinamide | cytosol | 6.3.1.10 | DEHLY_RS03590 | -
rxn03540_c0: adenosylcobyric acid synthase (glutamine-hydrolysing) | 4 H2O + 4 ATP + 4 L-Glutamine + Adenosyl cobyrinate diamide <=> 4 ADP + 4 Phosphate + 4 L-Glutamate + 4 H+ + Adenosylcobyric acid | cytosol | 6.3.5.10 | DEHLY_RS04240 | -
rxn06937_c0: L-Glutamate:tRNA(Glu) ligase (AMP-forming) | ATP + L-Glutamate + tRNA-Glu => PPi + AMP + H+ + L-Glutamyl-tRNA-Glu | cytosol | 6.1.1.17, 6.1.1.24 | DEHLY_RS00505 | -
rxn06591_c0: L-glutamate-semialdehyde: NADP+ oxidoreductase(L-glutamyl-tRNA(Glu)-forming) | NADPH + H+ + L-Glutamyl-tRNA-Glu <=> NADP + L-Glutamate1-semialdehyde + tRNA-Glu | cytosol | 1.2.1.70 | DEHLY_RS02260 | -
rxn01629_c0: (S)-4-Amino-5-oxopentanoate 4,5-aminomutase | 5-Aminolevulinate <=> L-Glutamate1-semialdehyde | cytosol | 5.4.3.8 | DEHLY_RS02280 | -
rxn00029_c0: 5-aminolevulinate hydro-lyase (adding 5-aminolevulinate and cyclizing; porphobilinogen-forming) | 2 5-Aminolevulinate => 2 H2O + H+ + Porphobilinogen | cytosol | 4.2.1.24 | DEHLY_RS02275 | -
rxn00060_c0: porphobilinogen:(4-[2-carboxyethyl]-3-[carboxymethyl]pyrrol-2-yl)methyltransferase (hydrolysing) | H2O + 4 Porphobilinogen => 4 NH3 + Hydroxymethylbilane | cytosol | 2.5.1.61, 4.3.1.8 | DEHLY_RS02265 | -
rxn02264_c0: Hydroxymethylbilane hydro-lyase(cyclizing) | Hydroxymethylbilane <=> H2O + UroporphyrinogenIII | cytosol | 4.2.1.75 | DEHLY_RS02270 | -
rxn02288_c0: Uroporphyrinogen-III carboxy-lyase | 4 H+ + UroporphyrinogenIII => 4 CO2 + CoproporphyrinogenIII | cytosol | 4.1.1.37 | - | -
rxn04385_c0: L-threonine-O-3-phosphate carboxy-lyase | H+ + L-Threonine phosphate => CO2 + (R)-1-Aminopropan-2-yl phosphate | cytosol | 4.1.1.81 | DEHLY_RS03585 | -
rxn02897_c0: Nicotinate-nucleotide:dimethylbenzimidazole phospho-D-ribosyltransferase | Nicotinate ribonucleotide + Dimethylbenzimidazole <=> H+ + Niacin + alpha-Ribazole 5'-phosphate | cytosol | 2.4.2.21 | DEHLY_RS03580 | -
rxn03150_c0: alpha-ribazole 5-phosphate phosphatase | H2O + alpha-Ribazole 5'-phosphate => Phosphate + alpha-Ribazole | cytosol | 3.1.3.73 | DEHLY_RS03570 | -
rxn02056_c0: S-Adenosyl-L-methionine:uroporphyrin-III C-methyltransferase | 2 H+ + Siroheme <=> Sirohydrochlorin + Fe2+ | cytosol | 4.99.1.4 | DEHLY_RS02255 | -
rxn00224_c0: protoheme ferro-lyase (protoporphyrin-forming) | Protoporphyrin + Fe2+ => Heme + 2 H+ | cytosol | 4.99.1.1 | - | -
rxn02774_c0: S-Adenosyl-L-methionine:uroporphyrin-III C-methyltransferase | NAD + Precorrin 2 => NADH + 2 H+ + Sirohydrochlorin | cytosol | 1.3.1.76 | - | -

Genes: DEHLY_RS03590, DEHLY_RS02265, DEHLY_RS02270, DEHLY_RS05050, DEHLY_RS02895, DEHLY_RS00505, DEHLY_RS02275, DEHLY_RS03585, DEHLY_RS03565, DEHLY_RS02280, DEHLY_RS04240, DEHLY_RS03570, DEHLY_RS03575, DEHLY_RS04530, DEHLY_RS03580, DEHLY_RS02255, DEHLY_RS02260